E. coli iJR904 (bioasp/meneco-pp): Glycolysis / Gluconeogenesis
Organism: an organism or community that the file does not name
17 reactions.
The model file names no subsystems; reactions are grouped by the subsystem or pathway that their identifiers have in BiGG, VMH, KEGG or MetaCyc, so a group may be only a fragment of its pathway.

reaction | equation | compartment | EC | gene rule | PMID
Enolase | D-Glycerate 2-phosphate ⇌ Phosphoenolpyruvate + H2O | cytosol | 4.2.1.11 | - | -
Pyruvate kinase | ADP C10H12N5O10P2 + H+ + Phosphoenolpyruvate → Pyruvate + ATP C10H12N5O13P3 | cytosol | 2.7.1.40 | - | -
Pyruvate dehydrogenase | Coenzyme A + Nicotinamide adenine dinucleotide + Pyruvate → CO2 + Acetyl-CoA + Nicotinamide adenine dinucleotide - reduced | cytosol | 1.2.1, 1.2.1.51, 1.2.4.1 | - | -
Phosphoenolpyruvate synthase | ATP C10H12N5O13P3 + H2O + Pyruvate → Phosphoenolpyruvate + 2 H+ + Phosphate + AMP C10H12N5O7P | cytosol | 2.7.9.2 | - | -
Glycogen synthase (ADPGlc) | ADPglucose C16H23N5O15P2 → Glycogen C6H10O5 + ADP C10H12N5O10P2 + H+ | cytosol | 2.4.1.21 | - | -
1,4-alpha-glucan branching enzyme (glycogen -> bglycogen) | Glycogen C6H10O5 → Branching glycogen | cytosol | 2.4.1.18 | - | -
Glycogen phosphorylase | Glycogen C6H10O5 + Phosphate → D-Glucose 1-phosphate | cytosol | - | - | -
Phosphoglycerate mutase | D-Glycerate 2-phosphate ⇌ 3-Phospho-D-glycerate | cytosol | 5.4.2.1, 5.4.2.11, 5.4.2.12 | - | -
Phosphoglycerate kinase | 3-Phospho-D-glycerate + ATP C10H12N5O13P3 ⇌ ADP C10H12N5O10P2 + 3-Phospho-D-glyceroyl phosphate | cytosol | 2.7.2.3 | - | -
Glyceraldehyde-3-phosphate dehydrogenase | Glyceraldehyde 3-phosphate + Nicotinamide adenine dinucleotide + Phosphate ⇌ H+ + 3-Phospho-D-glyceroyl phosphate + Nicotinamide adenine dinucleotide - reduced | cytosol | 1.2.1.12, 1.2.1.59 | - | -
Fructose 6-phosphate aldolase | D-Fructose 6-phosphate ⇌ Glyceraldehyde 3-phosphate + Dihydroxyacetone | cytosol | 4.1.2 | - | -
Fructose-bisphosphate aldolase | D-Fructose 1,6-bisphosphate ⇌ Glyceraldehyde 3-phosphate + Dihydroxyacetone phosphate | cytosol | 4.1.2.13 | - | -
Fructose-bisphosphatase | D-Fructose 1,6-bisphosphate + H2O → Phosphate + D-Fructose 6-phosphate | cytosol | 3.1.3.11 | - | -
Phosphofructokinase | ATP C10H12N5O13P3 + D-Fructose 6-phosphate → ADP C10H12N5O10P2 + H+ + D-Fructose 1,6-bisphosphate | cytosol | 2.7.1.11 | - | -
Glucose-6-phosphate isomerase | D-Glucose 6-phosphate ⇌ D-Fructose 6-phosphate | cytosol | 5.3.1.9 | - | -
Glucose-6-phosphate phosphatase | D-Glucose 6-phosphate + H2O → Phosphate + glc-D | cytosol | 3.1.3.58, 3.1.3.9 | - | -
Hexokinase (D-glucose:ATP) | ATP C10H12N5O13P3 + glc-D → ADP C10H12N5O10P2 + H+ + D-Glucose 6-phosphate | cytosol | 2.7.1.1, 2.7.1.2 | - | -